Xenobiotics metabolism in Streptococcus agalactiae GB00651
Subsystem of AGORA2 Streptococcus agalactiae GB00651, a genome-scale metabolic model of Streptococcus agalactiae GB00651, version 2.01. It holds 26 reactions and 21 genes.

1. alcophosphamide:NAD+ oxidoreductase
   Aldophosphamide + H+ + NADH <=> Alcophosphamide + NAD+  (cytosol)
   Genes: SAG0335_RS119290 or QOR44_RS07990 [WP_001200719.1] or SAG0335_RS119295

2. 2-carboxybenzaldehyde dehydrogenase
   H2O + NAD+ + o-Formylbenzoic acid <=> 2 H+ + NADH + Phthalate  (cytosol)
   Genes: WP_000542450.1 or SAG0335_RS110920

3. cis-3-Chloro-2-propene-1-ol:NAD+ oxidoreductase
   cis-3-Chloro-2-propene-1-ol + NAD+ <=> cis-3-Chloroallyl aldehyde + H+ + NADH  (cytosol)
   Genes: SAG0335_RS119290 or SAG0335_RS119295 or QOR44_RS07990 [WP_001200719.1]

4. Cyromazine hydrolase
   Cyclopropylmelamine + H2O + H+ <=> N-Cyclopropylammeline + Ammonium  (cytosol)
   Genes: SAG0335_RS116845

5. N-Cyclopropylammeline Hydrolase
   N-Cyclopropylammeline + H2O + H+ <=> N-Cyclopropylammelide + Ammonium  (cytosol)
   Genes: SAG0335_RS116845

6. N-Cyclopropylammelide Hydrolase
   N-Cyclopropylammelide + H2O + H+ <=> Cyanuric acid + Cyclopropylamine  (cytosol)
   Genes: SAG0335_RS116845

7. Dichloromethane chloride-lyase (chloride-hydrolysing)
   Dichloromethane + H2O <=> 2 Hydrochloric Acid + formaldehyde  (cytosol)
   Genes: WP_000149079.1 or SAG0335_RS112310

8. formaldehyde:NAD+ oxidoreductase (mycothiol-formylating)
   formaldehyde + Mycothiol + NAD+ <=> H+ + NADH + S-Formylmycothiol  (cytosol)
   Genes: WP_000542450.1 or SAG0335_RS110920

9. 5-deoxy-5-fluorocytidine aminohydrolase
   5-Deoxy-5-fluorocytidine + H2O + H+ <=> 5-Deoxy-5-fluorouridine + Ammonium  (cytosol)
   Genes: SAG0335_RS113635

10. N-Formimino-L-aspartate hydroxylase
   N-Formimino-L-aspartate <=> H2O + Imidazolone acetate  (cytosol)
   Genes: SAG0335_RS117260

11. 5-fluorouridine monophosphate:diphosphate phospho-alpha-D-ribosyl-transferase
   5-Fluorouracil + H+ + 5-Phospho-alpha-D-ribose 1-diphosphate <=> 5-Fluorouridine monophosphate + Diphosphate  (cytosol)
   Genes: SAG0335_RS119155 or WP_000220672.1

12. 2-Hydroxy-cyclohexan-1-one amidohydrolase
   epsilon-Caprolactam + H2O <=> 6-Aminohexanoate  (cytosol)
   Genes: SAG0335_RS117260

13. Trichloroethanol:NAD+ Oxidoreductase, EC 1.1.1.1
   Chloral Hydrate + H+ + NADH => Trichloroethanol + H2O + NAD+  (cytosol)
   Genes: SAG0335_RS119295 or QOR44_RS07990 [WP_001200719.1] or SAG0335_RS119290

14. 4-Hydroxymethylsalicylaldehyde: NAD+ Oxidoreductase
   2-Hydroxy-4-hydroxymethyl-benzaldehyde + H2O + NAD+ <=> 4-Hydroxymethylsalicylate + 2 H+ + NADH  (cytosol)
   Genes: WP_000542450.1 or SAG0335_RS110920

15. 1-Hydroxy-2-naphthaldehyde: NAD+ Oxidoreductase
   1-Hydroxy-2-naphthaldehyde + H2O + NAD+ <=> 1-Hydroxy-2-naphthoate + 2 H+ + NADH  (cytosol)
   Genes: WP_000542450.1 or SAG0335_RS110920

16. 4-hydroxy-5-phenyltetrahydro-1,3-oxazin-2-one:NAD+ oxidoreductase
   4-Hydroxy-5-phenyltetrahydro-1,3-oxazin-2-one + NAD+ <=> 5-Phenyl-1,3-oxazinane-2,4-dione + H+ + NADH  (cytosol)
   Genes: QOR44_RS07990 [WP_001200719.1] or SAG0335_RS119295 or SAG0335_RS119290

17. ATP:5-methyldeoxycytidine-5-phosphate phosphotransferase
   ATP + Deoxy-5-methylcytidylate <=> 5-Methyldeoxycytidine diphosphate + ADP  (cytosol)
   Genes: pyrH [WP_000433491.1]

18. 3-Methylsalicylaldehyde: NAD+ Oxidoreductase
   H2O + 2-Hydroxy-3-methylbenzaldehyde + NAD+ <=> 3-Methylsalicylate + 2 H+ + NADH  (cytosol)
   Genes: WP_000542450.1 or SAG0335_RS110920

19. 1-Naphthaldehyde: NAD+ Oxidoreductase
   1-Naphthaldehyde + H2O + NAD+ <=> alpha-Naphthoic acid + 2 H+ + NADH  (cytosol)
   Genes: WP_000542450.1 or SAG0335_RS110920

20. 2-Naphthaldehyde: NAD+ Oxidoreductase
   2-Naphthaldehyde + H2O + NAD+ <=> beta-Naphthoic acid + 2 H+ + NADH  (cytosol)
   Genes: SAG0335_RS110920 or WP_000542450.1

21. 2-phenyl-1,3-propanediol monocarbamate:NAD+ oxidoreductase
   2-Phenyl-1,3-propanediol monocarbamate + NAD+ <=> 3-Carbamoyl-2-phenylpropionaldehyde + H+ + NADH  (cytosol)
   Genes: SAG0335_RS119290 or SAG0335_RS119295 or QOR44_RS07990 [WP_001200719.1]

22. ATP:streptomycin 6-phosphotransferase
   ATP + Streptomycin <=> ADP + Streptomycin 6-phosphate  (cytosol)
   Genes: SAG0335_RS114505 or WP_000909523.1

23. Triacetolactone lactonohydrolase
   H2O + Triacetate lactone <=> Triacetate  (cytosol)
   Genes: SAG0335_RS119230

24. trans-3-Chloro-2-propene-1-ol:NAD+ oxidoreductase
   NAD+ + trans-3-Chloro-2-propene-1-ol <=> H+ + NADH + trans-3-Chloroallyl aldehyde  (cytosol)
   Genes: SAG0335_RS119290 or SAG0335_RS119295 or QOR44_RS07990 [WP_001200719.1]

25. 6-thioinosine 5-monophosphate:NAD+ oxidoreductase
   6-Thioinosine 5-monophosphate + H2O + NAD+ <=> 6-Thioxanthine 5-monophosphate + H+ + NADH  (cytosol)
   Genes: WP_000073441.1

26. ATP:viomycin O-phosphotransferase
   ATP + Viomycin <=> ADP + H+ + O-Phosphoviomycin  (cytosol)
   Genes: WP_000177414.1 or WP_000744293.1 or SAG0335_RS118600 or WP_000833762.1

Genes: SAG0335_RS119290, QOR44_RS07990, SAG0335_RS119295, WP_000542450.1, SAG0335_RS110920, SAG0335_RS116845, WP_000149079.1, SAG0335_RS112310, SAG0335_RS113635, SAG0335_RS117260, SAG0335_RS119155, WP_000220672.1, pyrH, SAG0335_RS114505, WP_000909523.1, SAG0335_RS119230, WP_000073441.1, WP_000177414.1, WP_000744293.1, SAG0335_RS118600, WP_000833762.1